Path2Models BMID000000142389: Phosphonate and phosphinate metabolism
Organism: Arthrospira platensis (strain NIES-39 / IAM M-135)
2 reactions and 2 genes.
The model assigns no subsystems; reactions are grouped by the KEGG pathway of their KEGG reaction, so a group may be only a fragment of its pathway. Arrows are two-way because the pipeline did not curate directions.

1. phosphoenolpyruvate 2,3-phosphonomutase (MNXR57192_i), EC 5.4.2.9
   H(+) + phosphoenolpyruvate <=> 3-phosphonatopyruvate  (intracellular)
   Genes: NIES39_A00310

2. acetyl-CoA:demethylphosphinothricin N-acetyltransferase (MNXR18463_i), EC 2.3.1.-
   H(+) + CoA + N-acetyl demethylphosphinothricin <=> acetyl-CoA(4-) + demethyl-phosphinothricin  (intracellular)
   Genes: NIES39_K02090